Transport in Helicobacter pylori oki422
Subsystem of 1382924.3 (emmamglass/PATHGENN), a genome-scale metabolic model of Helicobacter pylori oki422. It holds 46 reactions.
The model file names no subsystems; reactions are grouped by the subsystem or pathway that their identifiers have in BiGG, VMH, KEGG or MetaCyc, so a group may be only a fragment of its pathway.

1. cobalt (Co+2) transport via diffusion (extracellular to periplasm) (rxn08241_c)
   Co2+ [extracellular] ⇌ Co2+ [cytosol]

2. Thiamine Transport Via Abc System (rxn05177_c), EC 7.6.2.p
   Thiamin [extracellular] + H2O [extracellular] + ATP [cytosol] → ADP [cytosol] + Phosphate [cytosol] + H+ [cytosol] + Thiamin [cytosol]

3. Cotransport of L-phenylalanine and H+ (rxn40745_c)
   2 L-Phenylalanine [extracellular] + 2 H+ [extracellular] ⇌ 2 L-Phenylalanine [cytosol] + 2 H+ [cytosol]

4. Oxaloacetate Decarboxylase (na pump) (rxn30509_c)
   Oxaloacetate [extracellular] + 2 Na+ [extracellular] + H+ [extracellular] ⇌ 2 Na+ [cytosol] + CO2 [cytosol] + Pyruvate [cytosol]

5. Oxalate transport via proton symport (rxn12615_c)
   Oxalate [extracellular] + 2 H+ [extracellular] ⇌ Oxalate [cytosol] + 2 H+ [cytosol]

6. Chloride/Proton Antiport (rxn08233_c)
   2 Cl- [extracellular] + H+ [extracellular] ⇌ 2 Cl- [cytosol] + H+ [cytosol]

7. Na+/Proline-L Symporter (rxn05221_c)
   L-Proline [extracellular] + Na+ [extracellular] ⇌ L-Proline [cytosol] + Na+ [cytosol]

8. Dicarboxylate/tricarboxylate carrier (akg:cit) (rxn34482_c)
   2-Oxoglutarate [extracellular] + Citrate [extracellular] ⇌ 2-Oxoglutarate [cytosol] + Citrate [cytosol]

9. JM_Cre_733 (rxn34088_c)
   Oxaloacetate [extracellular] + H+ [extracellular] + Citrate [extracellular] ⇌ Oxaloacetate [cytosol] + H+ [cytosol] + Citrate [cytosol]

10. Cotransport of L-cysteine and H+ (rxn47074_c)
   2 L-Cysteine [extracellular] + 2 H+ [extracellular] ⇌ 2 H+ [cytosol] + 2 L-Cysteine [cytosol]

11. Nicotinamide acid uptake (rxn32452_c)
   Nicotinamide [extracellular] ⇌ Nicotinamide [cytosol]

12. ATP phosphohydrolase (polar-amino-acid-importing) (rxn18579_c), EC 3.6.3.21
   L-Tyrosine [extracellular] + H2O [extracellular] + ATP [cytosol] → ADP [cytosol] + Phosphate [cytosol] + H+ [cytosol] + L-Tyrosine [cytosol]

13. Pantothenate transport via diffusion (extracellular to periplasm) (rxn09166_c)
   PAN [extracellular] ⇌ PAN [cytosol]

14. Biotin ABC transporter (rxn05223_c)
   BIOT [extracellular] + H2O [extracellular] + ATP [cytosol] → ADP [cytosol] + Phosphate [cytosol] + H+ [cytosol] + BIOT [cytosol]

15. magnesium transport in/out via permease (no H+) (rxn05616_c), EC 1.A.35.-.-
   Mg [extracellular] ⇌ Mg [cytosol]

16. tryptophan uptake (rxn05222_c)
   L-Tryptophan [extracellular] ⇌ L-Tryptophan [cytosol]

17. Abc-Type Manganese Permease Complex (rxn05149_c), EC 3.6.3.35, 3.A.1.15.-, 7.2.2.c
   Mn2+ [extracellular] + H2O [extracellular] + ATP [cytosol] ⇌ Mn2+ [cytosol] + ADP [cytosol] + Phosphate [cytosol] + H+ [cytosol]

18. Nonpolar-Amino-Acid-Transporting Atpase (rxn05165_c), EC 3.6.3.22
   L-Proline [extracellular] + H2O [extracellular] + ATP [cytosol] → ADP [cytosol] + Phosphate [cytosol] + H+ [cytosol] + L-Proline [cytosol]

19. nitrite Reductase (Menaquinole-8, periplasm) (rxn09019_c)
   Nitrite [extracellular] + 3 Menaquinol 8 [extracellular] + H+ [extracellular] → 3 Menaquinone 8 [cytosol] + 2 H2O [cytosol] + NH3 [cytosol]

20. Tetrathionate Reductase (rxn30533_c)
   Tetrathionate [extracellular] + Menaquinol 8 [extracellular] ⇌ 2 H2S2O3 [cytosol] + Menaquinone 8 [cytosol]

21. L-threonine transport via diffusion (extracellular to periplasm) (rxn09307_c)
   L-Threonine [extracellular] ⇌ L-Threonine [cytosol]

22. Fructose transport via PEP:Pyr PTS (f6p generating) (periplasm) (rxn08535_c)
   D-Fructose [extracellular] + Phosphoenolpyruvate [cytosol] → Pyruvate [cytosol] + D-fructose-6-phosphate [cytosol]

23. calcium transport via ABC system (rxn10447_c), EC 3.6.3.-
   Ca2+ [extracellular] + H2O [extracellular] + ATP [cytosol] ⇌ Ca2+ [cytosol] + ADP [cytosol] + Phosphate [cytosol] + H+ [cytosol]

24. Cotransport of L-histidine and H+ (rxn44825_c)
   2 H+ [extracellular] + 2 L-Histidine [extracellular] ⇌ 2 L-Histidine [cytosol] + 2 H+ [cytosol]

25. Light_rxn_2 (rxn31585_c)
   3 ADP [cytosol] + 3 Phosphate [extracellular] + 14 H+ [extracellular] ⇌ 3 H2O [cytosol] + 3 ATP [cytosol] + 11 H+ [cytosol]

26. Cotransport of L-methionine and H+ (rxn47471_c)
   2 L-Methionine [extracellular] + 2 H+ [extracellular] ⇌ 2 L-Methionine [cytosol] + 2 H+ [cytosol]

27. deoxycytidine transport via diffusion (extracellular to periplasm) (rxn08317_c)
   Deoxycytidine [extracellular] ⇌ Deoxycytidine [cytosol]

28. Nonpolar-Amino-Acid-Transporting Atpase (rxn05168_c), EC 3.6.3.22
   L-Valine [extracellular] + H2O [extracellular] + ATP [cytosol] → ADP [cytosol] + Phosphate [cytosol] + H+ [cytosol] + L-Valine [cytosol]

29. adenosine transport via diffusion (extracellular to periplasm) (rxn08069_c)
   Adenosine [extracellular] ⇌ Adenosine [cytosol]

30. Riboflavin permease (rxn05224_c)
   Riboflavin [extracellular] ⇌ Riboflavin [cytosol]

31. Folate Transport (Plasma Membrane) (rxn29888_c)
   Folate [extracellular] ⇌ Folate [cytosol]

32. Cotransport of L-alanine and H+ (rxn47859_c)
   2 L-Alanine [extracellular] + 2 H+ [extracellular] ⇌ 2 L-Alanine [cytosol] + 2 H+ [cytosol]

33. Light_rxn_1 (rxn31584_c)
   2 NADPH [cytosol] + O2 [cytosol] + 14 H+ [cytosol] → 2 H2O [extracellular] + 2 NADP [cytosol] + 12 H+ [extracellular]

34. guanosine transport via diffusion (extracellular to periplasm) (rxn08672_c)
   Guanosine [extracellular] ⇌ Guanosine [cytosol]

35. Vitamin B6 Transport (Plasma Membrane) (rxn13097_c)
   Pyridoxol [extracellular] ⇌ Pyridoxol [cytosol]

36. TRANS-RXN-227.cm (rxn29082_c)
   Citrulline [extracellular] ⇌ Citrulline [cytosol]

37. L-asparagine transport via ABC system (periplasm) (rxn08160_c), EC 3.6.3.21
   H2O [extracellular] + ATP [cytosol] + L-Asparagine [extracellular] → ADP [cytosol] + Phosphate [cytosol] + H+ [cytosol] + L-Asparagine [cytosol]

38. Cotransport of L-leucine and H+ (rxn46214_c)
   2 H+ [extracellular] + 2 L-Leucine [extracellular] ⇌ 2 H+ [cytosol] + 2 L-Leucine [cytosol]

39. Nitrogen exchange, diffusion (rxn10577_c)
   N2 [extracellular] ⇌ N2 [cytosol]

40. sodium independent glutamine/arginine exchange (rxn27379_c)
   L-Arginine [extracellular] + L-Glutamine [extracellular] ⇌ L-Arginine [cytosol] + L-Glutamine [cytosol]

41. Cotransport of L-glycine and H+ (rxn42058_c)
   2 Glycine [extracellular] + 2 H+ [extracellular] ⇌ 2 Glycine [cytosol] + 2 H+ [cytosol]

42. L-Lysine Transport Out Via Proton Antiport Reversible (rxn05305_c)
   L-Lysine [extracellular] + H+ [extracellular] ⇌ L-Lysine [cytosol] + H+ [cytosol]

43. aspartate-glutamate peroxisomal shuttle (rxn09865_c)
   L-Glutamate [extracellular] + L-Aspartate [extracellular] ⇌ L-Glutamate [cytosol] + L-Aspartate [cytosol]

44. Nonpolar-Amino-Acid-Transporting Atpase (rxn05179_c), EC 3.6.3.22
   L-Isoleucine [extracellular] + H2O [extracellular] + ATP [cytosol] → ADP [cytosol] + Phosphate [cytosol] + H+ [cytosol] + L-Isoleucine [cytosol]

45. D-Glucose-ABC transport (rxn05147_c), EC 7.5.2.-
   D-Glucose [extracellular] + H2O [extracellular] + ATP [cytosol] → ADP [cytosol] + Phosphate [cytosol] + D-Glucose [cytosol] + H+ [cytosol]

46. Cotransport of L-serine and H+ (rxn42988_c)
   2 L-Serine [extracellular] + 2 H+ [extracellular] ⇌ 2 L-Serine [cytosol] + 2 H+ [cytosol]